A KEGG organism pathway
Organism: Mannheimia haemolytica D171 (Prokaryotes > Bacteria > other Gammaproteobacteria > Mannheimia) (part 2 of 2)
Derived from the reference map by orthology, which does not show that the pathway is active here.

[Further reactions]
L-Methionine <=> S-Adenosyl-L-methionine. Orthophosphate + Diphosphate + S-Adenosyl-L-methionine <=> ATP + L-Methionine + H2O (R00177, EC 2.5.1.6). Catalysed by S-adenosylmethionine synthetase: J450_10310.
dTDP-glucose <=> dTDP-4-oxo-6-deoxy-D-glucose. dTDP-glucose <=> dTDP-4-oxo-6-deoxy-D-glucose + H2O (R06513, EC 4.2.1.46). Catalysed by dTDP-glucose 4,6-dehydratase: J450_08945.
L-Arogenate <=> L-Phenylalanine. L-Arogenate <=> L-Phenylalanine + H2O + CO2 (R00691, EC 4.2.1.51). Catalysed by chorismate mutase / prephenate dehydratase: pheA.
L-Glutamate + L-Cysteine => gamma-L-Glutamyl-L-cysteine. ATP + L-Glutamate + L-Cysteine <=> ADP + Orthophosphate + gamma-L-Glutamyl-L-cysteine (R00894, EC 6.3.2.2). Catalysed by glutamate---cysteine ligase: J450_05505.
trans,trans-Farnesyl diphosphate <=> di-trans,poly-cis-Undecaprenyl diphosphate. trans,trans-Farnesyl diphosphate + 8 Isopentenyl diphosphate <=> di-trans,poly-cis-Undecaprenyl diphosphate + 8 Diphosphate (R06447, EC 2.5.1.31). Catalysed by undecaprenyl diphosphate synthase: J450_11690.
trans,trans-Farnesyl diphosphate <=> all-trans-Octaprenyl diphosphate. trans,trans-Farnesyl diphosphate + 5 Isopentenyl diphosphate <=> all-trans-Octaprenyl diphosphate + 5 Diphosphate (R09248, EC 2.5.1.90). Catalysed by octaprenyl-diphosphate synthase: J450_05070.
Acyl-carrier protein + Malonyl-CoA <=> Malonyl-[acyl-carrier protein]. Malonyl-CoA + Acyl-carrier protein <=> CoA + Malonyl-[acyl-carrier protein] (R01626, EC 2.3.1.39). Catalysed by [acyl-carrier-protein] S-malonyltransferase: J450_05060.
Acetyl-CoA <=> Malonyl-CoA. ATP + Acetyl-CoA + HCO3- <=> ADP + Orthophosphate + Malonyl-CoA (R00742, EC 6.4.1.2). Catalysed by acetyl-CoA carboxylase, biotin carboxylase subunit: J450_08225; acetyl-CoA carboxylase carboxyl transferase subunit alpha: J450_06260; acetyl-CoA carboxylase carboxyl transferase subunit beta: J450_00950; acetyl-CoA carboxylase biotin carboxyl carrier protein: J450_08230.
Malonyl-CoA <=> Dodecanoyl-[acyl-carrier protein]. Malonyl-CoA + Acetyl-CoA <=> Dodecanoyl-[acyl-carrier protein] (R11671). Catalysed by 3-oxoacyl-[acyl-carrier protein] reductase: fabG (J450_05050), fabG (J450_06135); enoyl-[acyl-carrier protein] reductase I: J450_01390; [acyl-carrier-protein] S-malonyltransferase: J450_05060.
L-Aspartate <=> Oxaloacetate. L-Aspartate + 2-Oxoglutarate <=> Oxaloacetate + L-Glutamate (R00355, EC 2.6.1.1). Catalysed by aspartate aminotransferase: J450_00940.
Oxaloacetate <=> Phosphoenolpyruvate. ATP + Oxaloacetate <=> ADP + Phosphoenolpyruvate + CO2 (R00341, EC 4.1.1.49). Catalysed by phosphoenolpyruvate carboxykinase (ATP): J450_11705.
Phosphoenolpyruvate + Glycerone <=> Pyruvate + Glycerone phosphate (R01012, EC 2.7.1.121). Catalysed by phosphoenolpyruvate---glycerone phosphotransferase subunit DhaK: J450_03560.
Pyruvate <=> Phosphoenolpyruvate. ATP + Pyruvate <=> ADP + Phosphoenolpyruvate (R00200, EC 2.7.1.40). Catalysed by pyruvate kinase: J450_03470.
Pyruvate <=> Acetyl-CoA. Pyruvate + CoA + NAD+ <=> Acetyl-CoA + CO2 + NADH + H+ (R00209, EC 1.2.1.104). Catalysed by pyruvate dehydrogenase E1 component: aceE (J450_00105); dihydrolipoyl dehydrogenase: J450_00115; pyruvate dehydrogenase E2 component (dihydrolipoyllysine-residue acetyltransferase): aceF (J450_00110).
4-Coumarate <=> 4-Hydroxystyrene. 4-Coumarate <=> 4-Hydroxystyrene + CO2 (R02952, EC 4.1.1.102). Catalysed by flavin prenyltransferase: J450_00370.
L-Tyrosine <=> 3-(4-Hydroxyphenyl)pyruvate. L-Tyrosine + 2-Oxoglutarate <=> 3-(4-Hydroxyphenyl)pyruvate + L-Glutamate (R00734, EC 2.6.1.1, 2.6.1.9). Catalysed by aspartate aminotransferase: J450_00940; histidinol-phosphate aminotransferase: J450_00175, J450_05305.
Dimethylallyl diphosphate <=> tRNA containing 6-isopentenyladenosine. Dimethylallyl diphosphate + tRNA adenine <=> Diphosphate + tRNA containing 6-isopentenyladenosine (R01122, EC 2.5.1.75). Catalysed by tRNA dimethylallyltransferase: miaA (J450_05000).
Dimethylallyl diphosphate <=> 1-Hydroxy-2-methyl-2-butenyl 4-diphosphate. Dimethylallyl diphosphate + 2 Oxidized ferredoxin + H2O <=> 1-Hydroxy-2-methyl-2-butenyl 4-diphosphate + 2 Reduced ferredoxin + 2 H+ (R08210, EC 1.17.7.4). Catalysed by 4-hydroxy-3-methylbut-2-en-1-yl diphosphate reductase: ispH.
Menaquinone <=> Menaquinol. Menaquinone + H+ + NADH <=> Menaquinol + NAD+ (R02964, EC 1.6.5.2). Catalysed by NAD(P)H dehydrogenase (quinone): J450_08510.
Phylloquinol <=> Phylloquinone. Phylloquinone + NADH + H+ <=> Phylloquinol + NAD+ (R03816, EC 1.6.5.2). Catalysed by NAD(P)H dehydrogenase (quinone): J450_08510.
L-Valine <=> 3-Methyl-2-oxobutanoic acid. L-Valine + Pyruvate <=> 3-Methyl-2-oxobutanoic acid + L-Alanine (R01215, EC 2.6.1.66). Catalysed by alanine-synthesizing transaminase: J450_03140.
2-Oxoglutarate <=> Succinyl-CoA. 2-Oxoglutarate + CoA + NAD+ <=> Succinyl-CoA + CO2 + NADH + H+ (R08549, EC 1.2.1.105). Catalysed by 2-oxoglutarate dehydrogenase E1 component: J450_01520; dihydrolipoyl dehydrogenase: J450_00115; 2-oxoglutarate dehydrogenase E2 component (dihydrolipoamide succinyltransferase): J450_01525.
L-Glutamate <=> L-Glutamyl 5-phosphate. ATP + L-Glutamate <=> ADP + L-Glutamyl 5-phosphate (R00239, EC 2.7.2.11). Catalysed by glutamate 5-kinase: J450_11520.
L-Glutamate <=> N-Acetyl-L-glutamate. Acetyl-CoA + L-Glutamate <=> CoA + N-Acetyl-L-glutamate (R00259, EC 2.3.1.1). Catalysed by amino-acid N-acetyltransferase: J450_00710.
N-Acetyl-L-glutamate <=> N-Acetyl-L-glutamate 5-phosphate. ATP + N-Acetyl-L-glutamate <=> ADP + N-Acetyl-L-glutamate 5-phosphate (R02649, EC 2.7.2.8). Catalysed by acetylglutamate kinase: J450_03030.
L-Glutamate + L-Aspartate 4-semialdehyde <=> 2-Oxoglutarate + L-2,4-Diaminobutanoate (R06977, EC 2.6.1.76). Catalysed by diaminobutyrate-2-oxoglutarate transaminase: J450_08495.
Links L-2,4-Diaminobutanoate and 1,3-Diaminopropane. L-2,4-Diaminobutanoate <=> 1,3-Diaminopropane + CO2 (R07650, EC 4.1.1.86). Catalysed by L-2,4-diaminobutyrate decarboxylase: J450_08500.
Uroporphyrinogen I <=> Coproporphyrinogen I. Uroporphyrinogen I <=> Coproporphyrinogen I + 4 CO2 (R04972, EC 4.1.1.37). Catalysed by uroporphyrinogen decarboxylase: hemE.
Heme <=> Biliverdin-IX-delta. Heme + 3 Reduced acceptor + 3 Oxygen <=> Biliverdin-IX-delta + CO + Fe2+ + 3 Acceptor + 3 H2O (R11816, EC 1.14.99.58). Catalysed by heme oxygenase (biliverdin-IX-beta and delta-forming): J450_09435.
3-Phospho-D-glycerate <=> 3-Phospho-D-glyceroyl phosphate. ATP + 3-Phospho-D-glycerate <=> ADP + 3-Phospho-D-glyceroyl phosphate (R01512, EC 2.7.2.3). Catalysed by phosphoglycerate kinase: J450_03300.
3-Phospho-D-glycerate <=> 3-Phosphonooxypyruvate. 3-Phospho-D-glycerate + NAD+ <=> 3-Phosphonooxypyruvate + NADH + H+ (R01513, EC 1.1.1.95). Catalysed by D-3-phosphoglycerate dehydrogenase / 2-oxoglutarate reductase: J450_09035.
L-Serine <=> Pyruvate. L-Serine <=> Pyruvate + Ammonia (R00220, EC 4.3.1.17, 4.3.1.19). Catalysed by L-serine dehydratase: J450_10930; threonine dehydratase: J450_09020.
L-Serine <=> O-Phospho-L-serine. O-Phospho-L-serine + H2O <=> L-Serine + Orthophosphate (R00582, EC 3.1.3.3). Catalysed by phosphoserine phosphatase: J450_04415.
O-Phospho-L-serine <=> 3-Phosphonooxypyruvate. O-Phospho-L-serine + 2-Oxoglutarate <=> 3-Phosphonooxypyruvate + L-Glutamate (R04173, EC 2.6.1.52). Catalysed by phosphoserine aminotransferase: J450_00200.
L-Cystathionine <=> L-Homocysteine. L-Cystathionine + H2O <=> L-Homocysteine + Ammonia + Pyruvate (R01286, EC 4.4.1.13). Catalysed by cysteine-S-conjugate beta-lyase: J450_11035.
2-(2'-Methylthio)ethylmalic acid <=> 3-(2'-Methylthio)ethylmalic acid (R08620, EC 4.2.1.170). Catalysed by 3-isopropylmalate/(R)-2-methylmalate dehydratase large subunit: J450_09415.
2-Oxo-5-methylthiopentanoic acid <=> Homomethionine. 2-Oxo-5-methylthiopentanoic acid + L-Amino acid <=> Homomethionine + 2-Oxo acid (R08622, EC 2.6.1.-). Catalysed by branched-chain amino acid aminotransferase: J450_03430.
L-Homocysteine <=> L-Methionine. 5-Methyltetrahydropteroyltri-L-glutamate + L-Homocysteine <=> Tetrahydropteroyltri-L-glutamate + L-Methionine (R04405, EC 2.1.1.14). Catalysed by 5-methyltetrahydropteroyltriglutamate--homocysteine methyltransferase: J450_04215.
D-Glycerate <=> 2-Phospho-D-glycerate. D-Glycerate + ATP <=> 2-Phospho-D-glycerate + ADP (R08572, EC 2.7.1.165). Catalysed by glycerate 2-kinase: J450_06305.
2-Phospho-D-glycerate <=> Phosphoenolpyruvate. 2-Phospho-D-glycerate <=> Phosphoenolpyruvate + H2O (R00658, EC 4.2.1.11). Catalysed by enolase 1/2/3: eno (J450_10480).
2-Phospho-D-glycerate <=> 3-Phospho-D-glycerate (R01518, EC 5.4.2.11). Catalysed by 2,3-bisphosphoglycerate-dependent phosphoglycerate mutase: gpmA (J450_02145).
Ammonia <=> Carbamoyl phosphate. ATP + Ammonia + HCO3- <=> ADP + Carbamoyl phosphate + H2O (R00150, EC 2.7.2.2). Catalysed by carbamate kinase: J450_02295.
Ammonia <=> L-Glutamine. L-Glutamine + H2O <=> L-Glutamate + Ammonia (R00256, EC 6.3.5.5). Catalysed by carbamoyl-phosphate synthase large subunit: carB; carbamoyl-phosphate synthase small subunit: J450_07160.
L-Proline <=> (S)-1-Pyrroline-5-carboxylate. L-Proline + NAD+ <=> (S)-1-Pyrroline-5-carboxylate + NADH + H+ (R01248, EC 1.5.1.2). Catalysed by pyrroline-5-carboxylate reductase: J450_04685.
L-Proline <=> (S)-1-Pyrroline-5-carboxylate. L-Proline + NADP+ <=> (S)-1-Pyrroline-5-carboxylate + NADPH + H+ (R01251, EC 1.5.1.2). Catalysed by pyrroline-5-carboxylate reductase: J450_04685.
L-Proline <=> (S)-1-Pyrroline-5-carboxylate. L-Proline + Quinone <=> (S)-1-Pyrroline-5-carboxylate + Hydroquinone (R01253, EC 1.5.5.2). Catalysed by RHH-type transcriptional regulator, proline utilization regulon repressor / proline dehydrogenase / delta 1-pyrroline-5-carboxylate dehydrogenase: putA (J450_07420).
ATP + Glycerol <=> ADP + sn-Glycerol 3-phosphate (R00847, EC 2.7.1.30). Catalysed by glycerol kinase: glpK (J450_07600).
CDP-diacylglycerol <=> Phosphatidylserine. CDP-diacylglycerol + L-Serine <=> CMP + Phosphatidylserine (R01800, EC 2.7.8.8). Catalysed by CDP-diacylglycerol---serine O-phosphatidyltransferase: pssA (J450_09080).
Phosphatidylserine <=> Phosphatidylethanolamine. Phosphatidylserine <=> Phosphatidylethanolamine + CO2 (R02055, EC 4.1.1.65). Catalysed by phosphatidylserine decarboxylase: psd (J450_05465).
Phosphatidate <=> CDP-diacylglycerol. CTP + Phosphatidate <=> Diphosphate + CDP-diacylglycerol (R01799, EC 2.7.7.41). Catalysed by phosphatidate cytidylyltransferase: J450_11685.
Phosphatidate <=> 1-Acyl-sn-glycerol 3-phosphate. Phosphatidate + CoA <=> 1-Acyl-sn-glycerol 3-phosphate + Acyl-CoA (R02241, EC 2.3.1.51). Catalysed by 1-acyl-sn-glycerol-3-phosphate acyltransferase: J450_06250.
1,2-Diacyl-sn-glycerol <=> Phosphatidate. ATP + 1,2-Diacyl-sn-glycerol <=> ADP + Phosphatidate (R02240, EC 2.7.1.107). Catalysed by diacylglycerol kinase (ATP): J450_01055.
ADP <=> ATP. ATP + NDP <=> ADP + Nucleoside triphosphate (R00331, EC 2.7.4.6). Catalysed by nucleoside-diphosphate kinase: ndk (J450_10955).
L-Ornithine <=> L-Glutamate 5-semialdehyde. L-Ornithine + 2-Oxoglutarate <=> L-Glutamate 5-semialdehyde + L-Glutamate (R00667, EC 2.6.1.13). Catalysed by ornithine--oxo-acid transaminase: rocD (J450_07430).
L-Glutamate 5-semialdehyde <=> L-Glutamyl 5-phosphate. L-Glutamate 5-semialdehyde + Orthophosphate + NADP+ <=> L-Glutamyl 5-phosphate + NADPH + H+ (R03313, EC 1.2.1.41). Catalysed by glutamate-5-semialdehyde dehydrogenase: J450_05025.
sn-Glycerol 3-phosphate <=> Glycerone phosphate. sn-Glycerol 3-phosphate + NAD+ <=> Glycerone phosphate + NADH + H+ (R00842, EC 1.1.1.94). Catalysed by glycerol-3-phosphate dehydrogenase (NAD(P)+): J450_05395.
sn-Glycerol 3-phosphate <=> Glycerone phosphate. sn-Glycerol 3-phosphate + NADP+ <=> Glycerone phosphate + NADPH + H+ (R00844, EC 1.1.1.94). Catalysed by glycerol-3-phosphate dehydrogenase (NAD(P)+): J450_05395.
sn-Glycerol 3-phosphate <=> Glycerone phosphate. sn-Glycerol 3-phosphate + FAD <=> Glycerone phosphate + FADH2 (R00848, EC 1.1.5.3). Catalysed by glycerol-3-phosphate dehydrogenase: J450_07075.
sn-Glycerol 3-phosphate <=> 1-Acyl-sn-glycerol 3-phosphate. sn-Glycerol 3-phosphate + Acyl-CoA <=> 1-Acyl-sn-glycerol 3-phosphate + CoA (R00851, EC 2.3.1.15). Catalysed by glycerol-3-phosphate O-acyltransferase: J450_10795.
sn-Glycerol 3-phosphate <=> 1-Acyl-sn-glycerol 3-phosphate. Acyl phosphate + sn-Glycerol 3-phosphate <=> 1-Acyl-sn-glycerol 3-phosphate + Orthophosphate (R12241, EC 2.3.1.275). Catalysed by acyl phosphate:glycerol-3-phosphate acyltransferase: J450_02770.
D-Ribulose 5-phosphate <=> D-Xylulose 5-phosphate (R01529, EC 5.1.3.1). Catalysed by ribulose-phosphate 3-epimerase: J450_05580.
2-Polyprenyl-6-methoxyphenol <=> 2-Polyprenyl-6-methoxy-1,4-benzoquinone. 2-Polyprenyl-6-methoxyphenol + Oxygen <=> 2-Polyprenyl-6-methoxy-1,4-benzoquinone + H2O (R08773, EC 1.14.13.-). Catalysed by 2-octaprenyl-6-methoxyphenol hydroxylase: J450_10460.
2-Polyprenyl-6-methoxy-1,4-benzoquinone <=> 2-Polyprenyl-3-methyl-6-methoxy-1,4-benzoquinone. 2-Polyprenyl-6-methoxy-1,4-benzoquinone + S-Adenosyl-L-methionine <=> 2-Polyprenyl-3-methyl-6-methoxy-1,4-benzoquinone + S-Adenosyl-L-homocysteine (R08774). Catalysed by demethylmenaquinone methyltransferase / 2-methoxy-6-polyprenyl-1,4-benzoquinol methylase: ubiE.
2-Polyprenyl-3-methyl-6-methoxy-1,4-benzoquinone <=> 2-Polyprenyl-3-methyl-5-hydroxy-6-methoxy-1,4-benzoquinone. 2-Polyprenyl-3-methyl-6-methoxy-1,4-benzoquinone + Reduced acceptor + Oxygen <=> 2-Polyprenyl-3-methyl-5-hydroxy-6-methoxy-1,4-benzoquinone + Acceptor + H2O (R08775, EC 1.14.13.-). Catalysed by 3-demethoxyubiquinol 3-hydroxylase: ubiF.
D-Fructose 6-phosphate <=> D-Fructose 1,6-bisphosphate. ATP + D-Fructose 6-phosphate <=> ADP + D-Fructose 1,6-bisphosphate (R00756, EC 2.7.1.11). Catalysed by 6-phosphofructokinase 1: J450_02685.
D-Fructose 1,6-bisphosphate <=> Glycerone phosphate + D-Glyceraldehyde 3-phosphate (R01068, EC 4.1.2.13). Catalysed by fructose-bisphosphate aldolase, class II: J450_03295.
D-Glyceraldehyde 3-phosphate <=> Glycerone phosphate (R01015, EC 5.3.1.1). Catalysed by triosephosphate isomerase (TIM): J450_05525.
D-Glyceraldehyde 3-phosphate <=> 3-Phospho-D-glyceroyl phosphate. D-Glyceraldehyde 3-phosphate + Orthophosphate + NAD+ <=> 3-Phospho-D-glyceroyl phosphate + NADH + H+ (R01061, EC 1.2.1.12). Catalysed by glyceraldehyde 3-phosphate dehydrogenase (phosphorylating): J450_01420.
D-Glyceraldehyde 3-phosphate + D-Fructose 6-phosphate <=> D-Erythrose 4-phosphate + D-Xylulose 5-phosphate. D-Fructose 6-phosphate + D-Glyceraldehyde 3-phosphate <=> D-Erythrose 4-phosphate + D-Xylulose 5-phosphate (R01067, EC 2.2.1.1). Catalysed by transketolase: J450_11060.
D-Glyceraldehyde 3-phosphate + Sedoheptulose 7-phosphate <=> D-Xylulose 5-phosphate + D-Ribose 5-phosphate. Sedoheptulose 7-phosphate + D-Glyceraldehyde 3-phosphate <=> D-Ribose 5-phosphate + D-Xylulose 5-phosphate (R01641, EC 2.2.1.1). Catalysed by transketolase: J450_11060.
D-Ribose 5-phosphate <=> 5-Phospho-alpha-D-ribose 1-diphosphate. ATP + D-Ribose 5-phosphate <=> AMP + 5-Phospho-alpha-D-ribose 1-diphosphate (R01049, EC 2.7.6.1). Catalysed by ribose-phosphate pyrophosphokinase: J450_00095.
D-Ribose 5-phosphate <=> D-Ribulose 5-phosphate (R01056, EC 5.3.1.6). Catalysed by ribose 5-phosphate isomerase A: J450_09030.
D-Glyceraldehyde 3-phosphate + Sedoheptulose 7-phosphate <=> D-Erythrose 4-phosphate + D-Fructose 6-phosphate. Sedoheptulose 7-phosphate + D-Glyceraldehyde 3-phosphate <=> D-Erythrose 4-phosphate + D-Fructose 6-phosphate (R08575, EC 2.2.1.2). Catalysed by transaldolase: J450_06750.
D-Fructose 6-phosphate <=> D-Fructose 1,6-bisphosphate. D-Fructose 1,6-bisphosphate + H2O <=> D-Fructose 6-phosphate + Orthophosphate (R00762, EC 3.1.3.11). Catalysed by fructose-1,6-bisphosphatase II: J450_00690; fructose-1,6-bisphosphatase I: J450_08805.
2-Oxoadipate <=> Glutaryl-CoA. 2-Oxoadipate + CoA + NAD+ <=> Glutaryl-CoA + CO2 + NADH + H+ (R01933, EC 1.2.1.-). Catalysed by dihydrolipoyl dehydrogenase: J450_00115; 2-oxoglutarate dehydrogenase E2 component (dihydrolipoamide succinyltransferase): J450_01525.
Indole <=> L-Tryptophan. L-Serine + Indole <=> L-Tryptophan + H2O (R00674, EC 4.2.1.20). Catalysed by tryptophan synthase alpha chain: J450_01980; tryptophan synthase beta chain: J450_01985.
Prephenate <=> 3-(4-Hydroxyphenyl)pyruvate. Prephenate + NAD+ <=> 3-(4-Hydroxyphenyl)pyruvate + CO2 + NADH + H+ (R01728, EC 1.3.1.12). Catalysed by chorismate mutase / prephenate dehydrogenase: J450_03455.
Isocitrate <=> Oxalosuccinate. Isocitrate + NADP+ <=> Oxalosuccinate + NADPH + H+ (R01899, EC 1.1.1.42). Catalysed by isocitrate dehydrogenase: J450_00850.
Oxalosuccinate <=> 2-Oxoglutarate. Oxalosuccinate <=> 2-Oxoglutarate + CO2 (R00268, EC 1.1.1.42). Catalysed by isocitrate dehydrogenase: J450_00850.
(S)-Malate <=> Fumarate. (S)-Malate <=> Fumarate + H2O (R01082, EC 4.2.1.2). Catalysed by fumarate hydratase, class II: J450_06405.
alpha-D-Glucose 6-phosphate <=> beta-D-Glucose 6-phosphate (R02739, EC 5.1.3.15, 5.3.1.9). Catalysed by glucose-6-phosphate 1-epimerase: J450_08810; glucose-6-phosphate isomerase: J450_03170.
beta-D-Glucose 6-phosphate <=> D-Glucono-1,5-lactone 6-phosphate. beta-D-Glucose 6-phosphate + NADP+ <=> D-Glucono-1,5-lactone 6-phosphate + NADPH + H+ (R02736, EC 1.1.1.363, 1.1.1.49). Catalysed by glucose-6-phosphate 1-dehydrogenase: J450_05235.
D-Glucono-1,5-lactone 6-phosphate <=> 6-Phospho-D-gluconate. D-Glucono-1,5-lactone 6-phosphate + H2O <=> 6-Phospho-D-gluconate (R02035, EC 3.1.1.31). Catalysed by 6-phosphogluconolactonase: J450_05230.
6-Phospho-D-gluconate <=> D-Ribulose 5-phosphate. 6-Phospho-D-gluconate + NADP+ <=> D-Ribulose 5-phosphate + CO2 + NADPH + H+ (R01528, EC 1.1.1.44). Catalysed by 6-phosphogluconate dehydrogenase: J450_05210.
6-Phospho-D-gluconate <=> D-Ribulose 5-phosphate. 6-Phospho-D-gluconate + NAD+ <=> D-Ribulose 5-phosphate + CO2 + NADH + H+ (R10221, EC 1.1.1.343). Catalysed by 6-phosphogluconate dehydrogenase: J450_05210.
beta-D-Glucose 6-phosphate <=> D-Glucono-1,5-lactone 6-phosphate. beta-D-Glucose 6-phosphate + NAD+ <=> D-Glucono-1,5-lactone 6-phosphate + NADH + H+ (R10907, EC 1.1.1.363). Catalysed by glucose-6-phosphate 1-dehydrogenase: J450_05235.
alpha-D-Glucose 6-phosphate <=> beta-D-Fructose 6-phosphate (R02740, EC 5.3.1.9). Catalysed by glucose-6-phosphate isomerase: J450_03170.
alpha-D-Glucose 6-phosphate <=> D-Fructose 6-phosphate (R13199, EC 5.3.1.9). Catalysed by glucose-6-phosphate isomerase: J450_03170.
D-Glucono-1,5-lactone <=> D-Gluconic acid. D-Glucono-1,5-lactone + H2O <=> D-Gluconic acid (R01519, EC 3.1.1.17). Catalysed by gluconolactonase: J450_07100.
D-Gluconic acid <=> 6-Phospho-D-gluconate. ATP + D-Gluconic acid <=> ADP + 6-Phospho-D-gluconate (R01737, EC 2.7.1.12). Catalysed by gluconokinase: idnK (J450_08065).
D-Glucose 6-phosphate <=> D-Fructose 6-phosphate (R00771, EC 5.3.1.9). Catalysed by glucose-6-phosphate isomerase: J450_03170.
1D-myo-Inositol 3-phosphate <=> myo-Inositol. 1D-myo-Inositol 3-phosphate + H2O <=> myo-Inositol + Orthophosphate (R01187, EC 3.1.3.25). Catalysed by myo-inositol-1(or 4)-monophosphatase: J450_04230.
myo-Inositol <=> 2,4,6/3,5-Pentahydroxycyclohexanone. myo-Inositol + NAD+ <=> 2,4,6/3,5-Pentahydroxycyclohexanone + NADH + H+ (R01183, EC 1.1.1.18). Catalysed by myo-inositol 2-dehydrogenase / D-chiro-inositol 1-dehydrogenase: J450_08140.
Starch <=> D-Glucose 1-phosphate. Starch + Orthophosphate <=> Amylose + D-Glucose 1-phosphate (R02111, EC 2.4.1.1). Catalysed by glycogen phosphorylase: J450_03675, J450_11790; 4-alpha-glucanotransferase: J450_03680, J450_09985.
Starch <=> Maltose + Dextrin. Starch <=> Dextrin + Maltose (R02112, EC 3.2.1.1). Catalysed by alpha-amylase: malS (J450_03665).
Maltodextrin <=> Maltose. Maltodextrin + H2O <=> Maltose (R11262, EC 3.2.1.1). Catalysed by alpha-amylase: malS.
L-Homoserine <=> O-Succinyl-L-homoserine. Succinyl-CoA + L-Homoserine <=> CoA + O-Succinyl-L-homoserine (R01777, EC 2.3.1.46). Catalysed by homoserine O-acetyltransferase/O-succinyltransferase: J450_02015.
O-Succinyl-L-homoserine <=> Succinate + L-Cystathionine. O-Succinyl-L-homoserine + L-Cysteine <=> L-Cystathionine + Succinate (R03260, EC 2.5.1.48). Catalysed by cystathionine gamma-synthase: J450_00805.
Succinate <=> Succinyl-CoA. ATP + Succinate + CoA <=> ADP + Orthophosphate + Succinyl-CoA (R00405, EC 6.2.1.5). Catalysed by succinyl-CoA synthetase alpha subunit: J450_01535; succinyl-CoA synthetase beta subunit: sucC (J450_01530).
Succinate <=> Fumarate. Quinone + Succinate <=> Hydroquinone + Fumarate (R02164, EC 1.3.5.1). Catalysed by succinate dehydrogenase flavoprotein subunit: J450_06485; succinate dehydrogenase iron-sulfur subunit: J450_06480; succinate dehydrogenase subunit C: J450_06475; succinate dehydrogenase subunit D: J450_06470.
L-Threonine <=> 2-Oxobutanoate. L-Threonine <=> 2-Oxobutanoate + Ammonia (R00996, EC 4.3.1.19). Catalysed by threonine dehydratase: J450_09020.
Fe-coproporphyrin III <=> Coproporphyrin III. Fe-coproporphyrin III + 2 H+ <=> Coproporphyrin III + Fe2+ (R11329, EC 4.99.1.9). Catalysed by protoporphyrin/coproporphyrin ferrochelatase: J450_08900.
Aminofructose 6-phosphate <=> Iminoerythrose 4-phosphate. Aminofructose 6-phosphate + D-Ribose 5-phosphate <=> Iminoerythrose 4-phosphate + Sedoheptulose 7-phosphate (R06590, EC 2.2.1.1). Catalysed by transketolase: J450_11060.
AMP <=> ADP. ATP + AMP <=> 2 ADP (R00127, EC 2.7.4.3). Catalysed by adenylate kinase: adk (J450_09780).
IMP <=> 1-(5'-Phosphoribosyl)-5-formamido-4-imidazolecarboxamide. IMP + H2O <=> 1-(5'-Phosphoribosyl)-5-formamido-4-imidazolecarboxamide (R01127, EC 3.5.4.10). Catalysed by phosphoribosylaminoimidazolecarboxamide formyltransferase / IMP cyclohydrolase: J450_10935.
IMP <=> Xanthosine 5'-phosphate. IMP + NAD+ + H2O <=> Xanthosine 5'-phosphate + NADH + H+ (R01130, EC 1.1.1.205). Catalysed by IMP dehydrogenase: J450_01320.
Xanthosine 5'-phosphate <=> Xanthine. Xanthosine 5'-phosphate + Diphosphate <=> Xanthine + 5-Phospho-alpha-D-ribose 1-diphosphate (R02142, EC 2.4.2.22, 2.4.2.8). Catalysed by hypoxanthine phosphoribosyltransferase: J450_00395; xanthine phosphoribosyltransferase: J450_10160.
Xanthosine 5'-phosphate <=> Xanthosine. Xanthosine 5'-phosphate + H2O <=> Xanthosine + Orthophosphate (R02719, EC 3.1.3.5). Catalysed by 5'/3'-nucleotidase: J450_05535; 5'-nucleotidase / UDP-sugar diphosphatase: ushA (J450_01060).
Xanthosine <=> Xanthine. Xanthosine + Orthophosphate <=> Xanthine + alpha-D-Ribose 1-phosphate (R02297, EC 2.4.2.1). Catalysed by purine-nucleoside phosphorylase: deoD (J450_03060).
L-Asparagine <=> L-Aspartate. ATP + L-Aspartate + Ammonia <=> AMP + Diphosphate + L-Asparagine (R00483, EC 6.3.1.1). Catalysed by aspartate--ammonia ligase: J450_07210.
L-Asparagine <=> L-Aspartate. L-Asparagine + H2O <=> L-Aspartate + Ammonia (R00485, EC 3.5.1.1). Catalysed by L-asparaginase: J450_00560, J450_04605.
N-Acetylornithine <=> L-Ornithine. N-Acetylornithine + H2O <=> Acetate + L-Ornithine (R00669, EC 3.5.1.16). Catalysed by acetylornithine deacetylase: J450_04705.
Ethanol <=> Acetaldehyde. Ethanol + NAD+ <=> Acetaldehyde + NADH + H+ (R00754, EC 1.1.1.1). Catalysed by acetaldehyde dehydrogenase / alcohol dehydrogenase: J450_02880.
5-Phosphoribosylamine <=> 5-Phospho-alpha-D-ribose 1-diphosphate. 5-Phosphoribosylamine + Diphosphate + L-Glutamate <=> L-Glutamine + 5-Phospho-alpha-D-ribose 1-diphosphate + H2O (R01072, EC 2.4.2.14). Catalysed by amidophosphoribosyltransferase: J450_12080.
L-Leucine <=> 4-Methyl-2-oxopentanoate. L-Leucine + 2-Oxoglutarate <=> 4-Methyl-2-oxopentanoate + L-Glutamate (R01090, EC 2.6.1.42). Catalysed by branched-chain amino acid aminotransferase: J450_03430.
alpha-D-Glucose <=> beta-D-Glucose (R01602, EC 5.1.3.3). Catalysed by aldose 1-epimerase: J450_10370.
N-Acetylornithine <=> N-Acetyl-L-glutamate 5-semialdehyde. N-Acetylornithine + 2-Oxoglutarate <=> N-Acetyl-L-glutamate 5-semialdehyde + L-Glutamate (R02283, EC 2.6.1.11). Catalysed by acetylornithine/N-succinyldiaminopimelate aminotransferase: J450_03025.
5-Phosphoribosylamine <=> 5'-Phosphoribosylglycinamide. ATP + 5-Phosphoribosylamine + Glycine <=> ADP + Orthophosphate + 5'-Phosphoribosylglycinamide (R04144, EC 6.3.4.13). Catalysed by phosphoribosylamine---glycine ligase: J450_10000.
5'-Phosphoribosylglycinamide <=> 5'-Phosphoribosyl-N-formylglycinamide. 10-Formyltetrahydrofolate + 5'-Phosphoribosylglycinamide <=> Tetrahydrofolate + 5'-Phosphoribosyl-N-formylglycinamide (R04325, EC 2.1.2.2). Catalysed by phosphoribosylglycinamide formyltransferase 1: J450_03850.
5'-Phosphoribosyl-N-formylglycinamide <=> 2-(Formamido)-N1-(5'-phosphoribosyl)acetamidine. ATP + 5'-Phosphoribosyl-N-formylglycinamide + L-Glutamine + H2O <=> ADP + Orthophosphate + 2-(Formamido)-N1-(5'-phosphoribosyl)acetamidine + L-Glutamate (R04463, EC 6.3.5.3). Catalysed by phosphoribosylformylglycinamidine synthase: J450_07385.
2-(Formamido)-N1-(5'-phosphoribosyl)acetamidine <=> Aminoimidazole ribotide. ATP + 2-(Formamido)-N1-(5'-phosphoribosyl)acetamidine <=> ADP + Orthophosphate + Aminoimidazole ribotide (R04208, EC 6.3.3.1). Catalysed by phosphoribosylformylglycinamidine cyclo-ligase: J450_03775.
Aminoimidazole ribotide <=> 5-Carboxyamino-1-(5-phospho-D-ribosyl)imidazole. ATP + Aminoimidazole ribotide + HCO3- <=> ADP + Orthophosphate + 5-Carboxyamino-1-(5-phospho-D-ribosyl)imidazole (R07404, EC 6.3.4.18). Catalysed by 5-(carboxyamino)imidazole ribonucleotide synthase: J450_00555.
5-Carboxyamino-1-(5-phospho-D-ribosyl)imidazole <=> 1-(5-Phospho-D-ribosyl)-5-amino-4-imidazolecarboxylate (R07405, EC 5.4.99.18). Catalysed by 5-(carboxyamino)imidazole ribonucleotide mutase: purE (J450_00565).
1-(5-Phospho-D-ribosyl)-5-amino-4-imidazolecarboxylate <=> 1-(5'-Phosphoribosyl)-5-amino-4-(N-succinocarboxamide)-imidazole. ATP + 1-(5-Phospho-D-ribosyl)-5-amino-4-imidazolecarboxylate + L-Aspartate <=> ADP + Orthophosphate + 1-(5'-Phosphoribosyl)-5-amino-4-(N-succinocarboxamide)-imidazole (R04591, EC 6.3.2.6). Catalysed by phosphoribosylaminoimidazole-succinocarboxamide synthase: J450_08720.
1-(5'-Phosphoribosyl)-5-amino-4-(N-succinocarboxamide)-imidazole <=> 1-(5'-Phosphoribosyl)-5-amino-4-imidazolecarboxamide. 1-(5'-Phosphoribosyl)-5-amino-4-(N-succinocarboxamide)-imidazole <=> Fumarate + 1-(5'-Phosphoribosyl)-5-amino-4-imidazolecarboxamide (R04559, EC 4.3.2.2). Catalysed by adenylosuccinate lyase: J450_02120.
1-(5'-Phosphoribosyl)-5-amino-4-imidazolecarboxamide <=> 1-(5'-Phosphoribosyl)-5-formamido-4-imidazolecarboxamide. 10-Formyltetrahydrofolate + 1-(5'-Phosphoribosyl)-5-amino-4-imidazolecarboxamide <=> Tetrahydrofolate + 1-(5'-Phosphoribosyl)-5-formamido-4-imidazolecarboxamide (R04560, EC 2.1.2.3). Catalysed by phosphoribosylaminoimidazolecarboxamide formyltransferase / IMP cyclohydrolase: J450_10935.
5'-Phosphoribosylglycinamide <=> 5'-Phosphoribosyl-N-formylglycinamide. Formate + ATP + 5'-Phosphoribosylglycinamide <=> ADP + Orthophosphate + 5'-Phosphoribosyl-N-formylglycinamide (R06974, EC 6.3.1.21). Catalysed by phosphoribosylglycinamide formyltransferase 2: purT (J450_10825).
2-Octaprenyl-6-methoxy-1,4-benzoquinone <=> 2-Octaprenyl-3-methyl-6-methoxy-1,4-benzoquinone. 2-Octaprenyl-6-methoxy-1,4-benzoquinone + S-Adenosyl-L-methionine <=> 2-Octaprenyl-3-methyl-6-methoxy-1,4-benzoquinone + S-Adenosyl-L-homocysteine (R04990). Catalysed by demethylmenaquinone methyltransferase / 2-methoxy-6-polyprenyl-1,4-benzoquinol methylase: ubiE.
2-Octaprenyl-3-methyl-5-hydroxy-6-methoxy-1,4-benzoquinone <=> Ubiquinone-8. 2-Octaprenyl-3-methyl-5-hydroxy-6-methoxy-1,4-benzoquinone + S-Adenosyl-L-methionine <=> Ubiquinone-8 + S-Adenosyl-L-homocysteine (R05614, EC 2.1.1.64). Catalysed by 2-polyprenyl-6-hydroxyphenyl methylase / 3-demethylubiquinone-9 3-methyltransferase: J450_10230.
UDP-glucose <=> D-Glucose 1-phosphate. UTP + D-Glucose 1-phosphate <=> Diphosphate + UDP-glucose (R00289, EC 2.7.7.9). Catalysed by UTP--glucose-1-phosphate uridylyltransferase: J450_01360.
D-Fructose <=> D-Fructose 6-phosphate. ATP + D-Fructose <=> ADP + D-Fructose 6-phosphate (R00760, EC 2.7.1.4). Catalysed by fructokinase: J450_08865.
Sucrose <=> D-Fructose. Sucrose + H2O <=> D-Fructose + D-Glucose (R00801, EC 3.2.1.26). Catalysed by beta-fructofuranosidase: J450_08870.
Enzyme N6-(dihydrolipoyl)lysine + NAD+ <=> Enzyme N6-(lipoyl)lysine + NADH + H+ (R07618, EC 1.8.1.4). Catalysed by dihydrolipoyl dehydrogenase: J450_00115.

[Other genes on the map]
J450_03580: thiosulfate sulfurtransferase [K02439; EC 2.8.1.1]
J450_08735: phosphate acyltransferase [K03621; EC 2.3.1.274]

The pathway described above: Biosynthesis of secondary metabolites - Mannheimia haemolytica D171
KEGG pathway mham01110

[Modules complete in this genome]
Valine/isoleucine biosynthesis, pyruvate => valine / 2-oxobutanoate => isoleucine (M00019)
Cysteine biosynthesis, serine => cysteine (M00021)
Shikimate pathway, phosphoenolpyruvate + erythrose-4P => chorismate (M00022)
Histidine biosynthesis, PRPP => histidine (M00026)
Ubiquinone biosynthesis, prokaryotes, chorismate (+ polyprenyl-PP) => ubiquinol (M00117)
Threonine biosynthesis, aspartate => homoserine => threonine (M00018)
Heme biosynthesis, plants and bacteria, glutamate => heme (M00121)
Leucine biosynthesis, 2-oxoisovalerate => 2-oxoisocaproate (M00432)
